ubiquinol-8 biosynthesis (prokaryotic) in Isoalcanivorax pacificus
Subsystem of Alcanivorax-pacificus (paromita98/RECONSTRUCTION-OF-GENOME-SCALE-METABOLIC-MODEL), a genome-scale metabolic model of Isoalcanivorax pacificus. It holds 12 reactions and 3 genes.

1. rxn03391, EC 2.1.1.201
   S-Adenosyl-L-methionine + 2-Hexaprenyl-6-methoxy-1,4-benzoquinone => H+ + S-Adenosyl-homocysteine + 2-Hexaprenyl-3-methyl-6-methoxy-1,4-benzoquinone  (cytosol)
   Genes: NZ_CP004387_1_336376_335642
   KEGG R04983; MetaNetX MNXR109269

2. S-adenosyl-L-methionine:3-(all-trans-octaprenyl)benzene-1,2-diol 2-O-methyltransferase, EC 2.1.1.222
   S-Adenosyl-L-methionine + 2-Octaprenyl-6-hydroxyphenol <=> H+ + S-Adenosyl-homocysteine + 2-Octaprenyl-6-methoxyphenol  (cytosol)
   Genes: NZ_CP004387_1_2389782_2390456
   KEGG R04988; MetaNetX MNXR102170

3. S-adenosyl-L-methionine:2-nonaprenyl-3-methyl-5-hydroxy-6-methoxy-1,4-benzoquinone 3-O-methyltransferase, EC 2.1.1.64
   S-Adenosyl-L-methionine + 3-Demethylubiquinone-9 <=> S-Adenosyl-homocysteine + Ubiquinone-9  (cytosol)
   Genes: NZ_CP004387_1_2389782_2390456
   KEGG R07235; MetaNetX MNXR110921

4. 5-demethylubiquinone-8 methyltransferase, EC 2.1.1.64
   S-Adenosyl-L-methionine + 2-Octaprenyl-3-methyl-5-hydroxy-6-methoxy-1,4-benzoquinol <=> H+ + S-Adenosyl-homocysteine + Ubiquinol-8  (cytosol)
   Genes: NZ_CP004387_1_2389782_2390456
   MetaNetX MNXR97527

5. 3-demethylubiquinone-9 3-o-methyltransferase, EC 2.1.1.64
   S-Adenosyl-L-methionine + 2-Octaprenyl-3-methyl-5-hydroxy-6-methoxy-1,4-benzoquinone <=> H+ + S-Adenosyl-homocysteine + Ubiquinone-8  (cytosol)
   Genes: NZ_CP004387_1_2389782_2390456
   KEGG R05614; MetaNetX MNXR109714

6. S-adenosyl-L-methionine:3-polyprenylcatechol 1-O-methyltransferase, EC 2.1.1.222
   S-Adenosyl-L-methionine + 3-Polyprenylcatechol <=> H+ + S-Adenosyl-homocysteine + 2-Polyprenyl-6-methoxyphenol  (cytosol)
   Genes: NZ_CP004387_1_2389782_2390456

7. R08781, EC 2.1.1.64
   S-Adenosyl-L-methionine + 2-Polyprenyl-3-methyl-5-hydroxy-6-methoxy-1,4-benzoquinone <=> H+ + S-Adenosyl-homocysteine + Q  (cytosol)
   Genes: NZ_CP004387_1_2389782_2390456

8. rxn03397_c0, EC 2.1.1.201
   S-Adenosyl-L-methionine + 2-Octaprenyl-6-methoxy-1,4-benzoquinone => H+ + S-Adenosyl-homocysteine + 2-Octaprenyl-3-methyl-6-methoxy-1,4-benzoquinone  (cytosol)
   Genes: NZ_CP004387_1_336376_335642
   KEGG R04990; MetaNetX MNXR105158

9. rxn03894, EC 2.5.1.39
   4-Hydroxybenzoate + all-trans-Hexaprenyl diphosphate => PPi + H+ + 3-Hexaprenyl-4-hydroxybenzoate  (cytosol)
   Genes: NZ_CP004387_1_3955383_3956204
   KEGG R05616; MetaNetX MNXR100569

10. solanesyl-diphosphate:4-hydroxybenzoate nonaprenyltransferase, EC 2.5.1.39
   4-Hydroxybenzoate + Solanesyl diphosphate => PPi + H+ + Nonaprenyl-4-hydroxybenzoate  (cytosol)
   Genes: NZ_CP004387_1_3955383_3956204
   KEGG R07273; MetaNetX MNXR110956

11. 2-Octaprenyl-6-methoxy-benzoquinol methylase, EC 2.1.1.201
   S-Adenosyl-L-methionine + 2-Octaprenyl-6-methoxy-1,4-benzoquinol => H+ + S-Adenosyl-homocysteine + 2-Octaprenyl3-methyl-6-methoxy- 1,4-benzoquinol  (cytosol)
   Genes: NZ_CP004387_1_336376_335642

12. R08774, EC 2.1.1.201
   S-Adenosyl-L-methionine + 2-Polyprenyl-6-methoxy-1,4-benzoquinone => H+ + S-Adenosyl-homocysteine + 2-Polyprenyl-3-methyl-6-methoxy-1,4-benzoquinone  (cytosol)
   Genes: NZ_CP004387_1_336376_335642